Glycolysis / Gluconeogenesis in Desulforapulum autotrophicum HRM2
Subsystem of KBase model GCF_000020365.1, a genome-scale metabolic model of Desulforapulum autotrophicum HRM2. It holds 20 reactions and 32 genes.
The model file names no subsystems; reactions are grouped by the subsystem or pathway that their identifiers have in BiGG, VMH, KEGG or MetaCyc, so a group may be only a fragment of its pathway.

1. D-Glyceraldehyde-3-phosphate:NAD+ oxidoreductase(phosphorylating), EC 1.2.1.12, 1.2.1.59
   NAD + Phosphate + Glyceraldehyde3-phosphate <=> NADH + H+ + 1,3-Bisphospho-D-glycerate  (cytosol)
   Genes: HRM2_RS04235 and HRM2_RS13820

2. ATP:3-phospho-D-glycerate 1-phosphotransferase, EC 2.7.2.3
   ATP + 3-Phosphoglycerate <=> ADP + 1,3-Bisphospho-D-glycerate  (cytosol)
   Genes: HRM2_RS18040

3. GTP:oxaloacetate carboxy-lyase (adding GTP;phosphoenolpyruvate-forming), EC 4.1.1.32
   Oxaloacetate + GTP => CO2 + GDP + Phosphoenolpyruvate  (cytosol)
   Genes: HRM2_RS20315

4. ATP:pyruvate 2-O-phosphotransferase, EC 2.7.1.40
   ATP + Pyruvate <=> ADP + Phosphoenolpyruvate + H+  (cytosol)
   Genes: HRM2_RS12395

5. 2-phospho-D-glycerate hydro-lyase (phosphoenolpyruvate-forming), EC 4.2.1.11
   2-Phospho-D-glycerate <=> H2O + Phosphoenolpyruvate  (cytosol)
   Genes: HRM2_RS13295

6. (S)-Lactate:NAD+ oxidoreductase, EC 1.1.1.27
   NAD + L-Lactate <=> NADH + Pyruvate + H+  (cytosol)
   Genes: HRM2_RS20290

7. pyruvate:thiamin diphosphate acetaldehydetransferase (decarboxylating), EC 1.2.4.1, 2.2.1.6, 4.1.1.1
   Pyruvate + TPP + H+ => CO2 + 2-Hydroxyethyl-ThPP  (cytosol)
   Genes: (HRM2_RS10385 and HRM2_RS10390) or HRM2_RS11245

8. 2-(alpha-Hydroxyethyl)thiamine diphosphate:lipoamide, EC 1.2.4.1
   Lipoamide + 2-Hydroxyethyl-ThPP <=> TPP + S-Acetyldihydrolipoamide  (cytosol)
   Genes: HRM2_RS11245

9. acetyl-CoA:enzyme N6-(dihydrolipoyl)lysine S-acetyltransferase, EC 2.3.1.12
   Acetyl-CoA + Dihydrolipoamide <=> CoA + S-Acetyldihydrolipoamide  (cytosol)
   Genes: HRM2_RS23560

10. D-glyceraldehyde-3-phosphate aldose-ketose-isomerase, EC 5.3.1.1
   Glyceraldehyde3-phosphate <=> Glycerone-phosphate  (cytosol)
   Genes: HRM2_RS13825

11. glycogen synthase (ADPGlc), EC 2.4.1.21
   ADPglucose + glycogen(n-1) <=> ADP + Glycogen  (cytosol)
   Genes: HRM2_RS14335 and HRM2_RS11730

12. ATP:beta-D-glucose 6-phosphotransferase, EC 2.7.1.1, 2.7.1.2
   ATP + beta-D-Glucose <=> ADP + H+ + beta-D-Glucose 6-phosphate  (cytosol)
   Genes: HRM2_RS15985

13. beta-D-Glucose 6-phosphate ketol-isomerase, EC 5.3.1.9
   beta-D-Glucose 6-phosphate <=> D-fructose-6-phosphate  (cytosol)
   Genes: HRM2_RS15605

14. alpha-D-Glucose 6-phosphate ketol-isomerase, EC 5.1.3.15, 5.3.1.9
   D-glucose-6-phosphate <=> beta-D-Glucose 6-phosphate  (cytosol)
   Genes: HRM2_RS15605

15. 2-Phospho-D-glycerate 2,3-phosphomutase, EC 5.4.2.1, 5.4.2.11, 5.4.2.12
   2-Phospho-D-glycerate <=> 3-Phosphoglycerate  (cytosol)
   Genes: HRM2_RS07700 or HRM2_RS15685

16. Ethanol:NAD+ oxidoreductase, EC 1.1.1.1, 1.1.1.71
   NAD + Ethanol <=> NADH + H+ + Acetaldehyde  (cytosol)
   Genes: HRM2_RS07680 and HRM2_RS14645 and HRM2_RS00980 and HRM2_RS06790 and HRM2_RS07665

17. Acetaldehyde:NAD+ oxidoreductase, EC 1.2.1.3, 1.2.1.5
   H2O + NAD + Acetaldehyde => NADH + Acetate + 2 H+  (cytosol)
   Genes: HRM2_RS05755

18. Acetate:CoA ligase (ADP-forming), EC 6.2.1.13
   ATP + CoA + Acetate <=> ADP + Phosphate + Acetyl-CoA  (cytosol)
   Genes: HRM2_RS10840 and HRM2_RS06610 and HRM2_RS22160

19. Acetate:CoA ligase (AMP-forming), EC 6.2.1.1
   ATP + CoA + Acetate <=> PPi + AMP + Acetyl-CoA + H+  (cytosol)
   Genes: HRM2_RS04345 and HRM2_RS14200 and HRM2_RS14195 and HRM2_RS23350

20. alpha-D-Glucose 1-phosphate 1,6-phosphomutase, EC 5.4.2.2, 5.4.2.5
   Glucose-1-phosphate <=> D-glucose-6-phosphate  (cytosol)
   Genes: HRM2_RS04265